Murein Recycling in an organism or community that the file does not name
Subsystem of iEC1364_W_unique_geranyl (ivanmm25/FLYCOP_tools), a genome-scale metabolic model of an organism or community that the file does not name. It holds 38 reactions and 29 genes.
The model file names no subsystems; reactions are grouped by the subsystem or pathway that their identifiers have in BiGG, VMH, KEGG or MetaCyc, so a group may be only a fragment of its pathway.

1. D-alanine-D-alanine dipeptidase, EC 3.4.13.22
   H2O + D-Alanyl-D-alanine => 2 D-Alanine  (cytosol)
   Genes: ECW_m1616

2. Murein D,D-endopeptidase (murein3px4p) (periplasm)
   Two disacharide linked murein units, tripeptide crosslinked tetrapeptide (A2pm->D-ala) (middle of chain) + H2O => Two linked disacharide tetrapeptide and tripeptide murein units (uncrosslinked, middle of chain)  (periplasm)
   Genes: ECW_m3454 or ECW_m2517 or ECW_m2336

3. Murein lytic transglycosylase (murein4p3p) (periplasm)
   Two linked disacharide tetrapeptide and tripeptide murein units (uncrosslinked, middle of chain) => N-Acetyl-D-glucosamine(anhydrous)N-Acetylmuramyl-tripeptide + N-Acetyl-D-glucosamine(anhydrous)N-Acetylmuramyl-tetrapeptide  (periplasm)
   Genes: ECW_m1279 or ECW_m2786 or ECW_m3221 or ECW_m4754 or ECW_m3024 or ECW_m2900

4. N-Acetyl-D-glucosamine(anhydrous)N-Acetylmuramyl-tripeptide amidase (periplasm)
   H2O + N-Acetyl-D-glucosamine(anhydrous)N-Acetylmuramyl-tripeptide => L-alanine-D-glutamate-meso-2,6-diaminoheptanedioate + N-Acetyl-D-glucosamine(anhydrous)N-Acetylmuramic acid  (periplasm)
   Genes: ECW_m2663 or ECW_m3059 or ECW_m4531

5. Tripeptide (LalaDgluMdap) transport via ABC system (periplasm)
   H2O [cytosol] + ATP [cytosol] + L-alanine-D-glutamate-meso-2,6-diaminoheptanedioate [periplasm] => ADP [cytosol] + Phosphate [cytosol] + H+ [cytosol] + L-alanine-D-glutamate-meso-2,6-diaminoheptanedioate [cytosol]
   Genes: ECW_m1427 and ECW_m1336 and ECW_m1337 and ECW_m1338 and ECW_m1339

6. L-alanyl-gamma-D-glutamyl-meso-diaminopimelate hydrolase
   H2O + L-alanine-D-glutamate-meso-2,6-diaminoheptanedioate => L-alanine-D-glutamate + Meso-2,6-Diaminoheptanedioate  (cytosol)
   Genes: ECW_m1422

7. L-alanyl-gamma-glutamate epimerase, EC 5.1.1.20
   L-alanine-D-glutamate <=> L-alanine-L-glutamate  (cytosol)
   Genes: ECW_m1421

8. L-alanyl-gamma-L-glutamate peptidase, EC 3.4.13.18
   H2O + L-alanine-L-glutamate => L-Glutamate + L-Alanine  (cytosol)
   Genes: ECW_m0351

9. UDP-N-acetylmuramate:L-alanyl-gamma-D-glutamyl-meso-diaminopimelate ligase
   ATP + L-alanine-D-glutamate-meso-2,6-diaminoheptanedioate + UDP-N-acetylmuramate => ADP + Phosphate + H+ + UDP-N-acetylmuramoyl-L-alanyl-D-gamma-glutamyl-meso-2,6-diaminopimelate  (cytosol)
   Genes: ECW_m4594

10. GlcNAc-anhMurNAc transport in via proton symport (periplasm)
   H+ [periplasm] + N-Acetyl-D-glucosamine(anhydrous)N-Acetylmuramic acid [periplasm] => H+ [cytosol] + N-Acetyl-D-glucosamine(anhydrous)N-Acetylmuramic acid [cytosol]
   Genes: ECW_m0505

11. N-Acetyl-D-glucosamine(anhydrous)N-Acetylmuramyl beta -1,4-N-acetylglucosaminidase
   H2O + N-Acetyl-D-glucosamine(anhydrous)N-Acetylmuramic acid => N-Acetyl-D-glucosamine + 1,6-anhydrous-N-Acetylmuramate  (cytosol)
   Genes: ECW_m1215

12. N-acetylglucosamine kinase, EC 2.7.1.59
   ATP + N-Acetyl-D-glucosamine => ADP + H+ + N-Acetyl-D-glucosamine 6-phosphate  (cytosol)
   Genes: ECW_m1227

13. 1,6-anhydrous-N-Acetylmuramate kinase
   H2O + ATP + 1,6-anhydrous-N-Acetylmuramate => ADP + H+ + N-acetylmuramate 6-phosphate  (cytosol)
   Genes: ECW_m1808

14. GlcNAc-anhMurNAc tripeptide transport in via proton symport (periplasm)
   H+ [periplasm] + N-Acetyl-D-glucosamine(anhydrous)N-Acetylmuramyl-tripeptide [periplasm] => H+ [cytosol] + N-Acetyl-D-glucosamine(anhydrous)N-Acetylmuramyl-tripeptide [cytosol]
   Genes: ECW_m0505

15. N-Acetyl-D-glucosamine(anhydrous)N-Acetylmuramyl-tripeptide amidase
   H2O + N-Acetyl-D-glucosamine(anhydrous)N-Acetylmuramyl-tripeptide => L-alanine-D-glutamate-meso-2,6-diaminoheptanedioate + N-Acetyl-D-glucosamine(anhydrous)N-Acetylmuramic acid  (cytosol)
   Genes: ECW_m0107

16. N-Acetyl-D-glucosamine(anhydrous)N-Acetylmuramyl-tripeptide beta -1,4-N-acetylglucosaminidase
   H2O + N-Acetyl-D-glucosamine(anhydrous)N-Acetylmuramyl-tripeptide => N-Acetyl-D-glucosamine + 1,6-anhydrous-N-Acetylmuramyl-tripeptide  (cytosol)
   Genes: ECW_m1215

17. Anhydrous-N-Acetylmuramyl-tripeptide amidase
   H2O + 1,6-anhydrous-N-Acetylmuramyl-tripeptide => L-alanine-D-glutamate-meso-2,6-diaminoheptanedioate + 1,6-anhydrous-N-Acetylmuramate  (cytosol)
   Genes: ECW_m0107

18. N-Acetyl-D-glucosamine(anhydrous)N-Acetylmuramyl-tetrapeptide amidase (periplasm)
   H2O + N-Acetyl-D-glucosamine(anhydrous)N-Acetylmuramyl-tetrapeptide => N-Acetyl-D-glucosamine(anhydrous)N-Acetylmuramic acid + L-alanine-D-glutamate-meso-2,6-diaminoheptanedioate-D-alanine  (periplasm)
   Genes: ECW_m2663 or ECW_m3059 or ECW_m4531

19. Tetrapeptide L,D-carboxypeptidase (periplasm)
   H2O + L-alanine-D-glutamate-meso-2,6-diaminoheptanedioate-D-alanine => L-alanine-D-glutamate-meso-2,6-diaminoheptanedioate + D-Alanine  (periplasm)

20. Tetrapeptide (LalaDgluMdapDala) transport via ABC system (periplasm)
   H2O [cytosol] + ATP [cytosol] + L-alanine-D-glutamate-meso-2,6-diaminoheptanedioate-D-alanine [periplasm] => ADP [cytosol] + Phosphate [cytosol] + H+ [cytosol] + L-alanine-D-glutamate-meso-2,6-diaminoheptanedioate-D-alanine [cytosol]
   Genes: ECW_m1335 and ECW_m1336 and ECW_m1337 and ECW_m1338 and ECW_m1339

21. Tetrapeptide L,D-carboxypeptidase
   H2O + L-alanine-D-glutamate-meso-2,6-diaminoheptanedioate-D-alanine => L-alanine-D-glutamate-meso-2,6-diaminoheptanedioate + D-Alanine  (cytosol)
   Genes: ECW_m1278

22. UDP-N-acetylmuramate:L-alanyl-gamma-D-glutamyl-meso-diaminopimelate-D-alanine ligase
   ATP + L-alanine-D-glutamate-meso-2,6-diaminoheptanedioate-D-alanine + UDP-N-acetylmuramate => ADP + Phosphate + H+ + UDP-N-acetylmuramoyl-L-alanyl-D-gamma-glutamyl-meso-2,6-diaminopimelate-D-alanine  (cytosol)
   Genes: ECW_m4594

23. UDP-N-acetylmuramoyl-L-alanyl-D-gamma-glutamyl-meso-2,6-diaminopimelate-D-alanine L,D-carboxypeptidase
   H2O + UDP-N-acetylmuramoyl-L-alanyl-D-gamma-glutamyl-meso-2,6-diaminopimelate-D-alanine => D-Alanine + UDP-N-acetylmuramoyl-L-alanyl-D-gamma-glutamyl-meso-2,6-diaminopimelate  (cytosol)
   Genes: ECW_m1278

24. N-Acetyl-D-glucosamine(anhydrous)N-Acetylmuramyl-tetrapeptide L,D-carboxypeptidase (periplasmic)
   H2O + N-Acetyl-D-glucosamine(anhydrous)N-Acetylmuramyl-tetrapeptide => N-Acetyl-D-glucosamine(anhydrous)N-Acetylmuramyl-tripeptide + D-Alanine  (periplasm)

25. GlcNAc-anhMurNAc tetrapeptide transport in via proton symport (periplasm)
   H+ [periplasm] + N-Acetyl-D-glucosamine(anhydrous)N-Acetylmuramyl-tetrapeptide [periplasm] => H+ [cytosol] + N-Acetyl-D-glucosamine(anhydrous)N-Acetylmuramyl-tetrapeptide [cytosol]
   Genes: ECW_m0505

26. N-Acetyl-D-glucosamine(anhydrous)N-Acetylmuramyl-tetrapeptide amidase
   H2O + N-Acetyl-D-glucosamine(anhydrous)N-Acetylmuramyl-tetrapeptide => N-Acetyl-D-glucosamine(anhydrous)N-Acetylmuramic acid + L-alanine-D-glutamate-meso-2,6-diaminoheptanedioate-D-alanine  (cytosol)
   Genes: ECW_m0107

27. N-Acetyl-D-glucosamine(anhydrous)N-Acetylmuramyl-tetrapeptide L,D-carboxypeptidase
   H2O + N-Acetyl-D-glucosamine(anhydrous)N-Acetylmuramyl-tetrapeptide => N-Acetyl-D-glucosamine(anhydrous)N-Acetylmuramyl-tripeptide + D-Alanine  (cytosol)
   Genes: ECW_m1278

28. N-Acetyl-D-glucosamine(anhydrous)N-Acetylmuramyl-tetrapeptide beta -1,4-N-acetylglucosaminidase
   H2O + N-Acetyl-D-glucosamine(anhydrous)N-Acetylmuramyl-tetrapeptide => N-Acetyl-D-glucosamine + 1,6-anhydrous-N-Acetylmuramyl-tetrapeptide  (cytosol)
   Genes: ECW_m1215

29. Anhydrous-N-Acetylmuramyl-tetrapeptide amidase
   H2O + 1,6-anhydrous-N-Acetylmuramyl-tetrapeptide => L-alanine-D-glutamate-meso-2,6-diaminoheptanedioate-D-alanine + 1,6-anhydrous-N-Acetylmuramate  (cytosol)
   Genes: ECW_m0107

30. Anhydrous-N-Acetylmuramyl-tetrapeptide L,D-carboxypeptidase
   H2O + 1,6-anhydrous-N-Acetylmuramyl-tetrapeptide => 1,6-anhydrous-N-Acetylmuramyl-tripeptide + D-Alanine  (cytosol)
   Genes: ECW_m1278

31. Murein D,D-endopeptidase (murein5px4p) (periplasm)
   Two disacharide linked murein units, pentapeptide crosslinked tetrapeptide (A2pm->D-ala) (middle of chain) + H2O => Two linked disacharide pentapeptide and tetrapeptide murein units (uncrosslinked, middle of chain)  (periplasm)
   Genes: ECW_m3454 or ECW_m2517 or ECW_m2336

32. Murein D,D-endopeptidase (murein4px4px4p) (periplasm)
   Three disacharide linked murein units (tetrapeptide crosslinked tetrapeptide (A2pm->D-ala) & tetrapeptide corsslinked tetrapeptide (A2pm->D-ala)) (middle of chain) + H2O => Three disacharide linked murein units (tetrapeptide crosslinked tetrapeptide (A2pm->D-ala), one uncrosslinked tetrapaptide) (middle of chain)  (periplasm)
   Genes: ECW_m3454 or ECW_m2517 or ECW_m2336

33. Murein lytic transglycosylase (murein4px4p4p) (periplasm)
   Three disacharide linked murein units (tetrapeptide crosslinked tetrapeptide (A2pm->D-ala), one uncrosslinked tetrapaptide) (middle of chain) => Two disacharide linked murein units, tetrapeptide corsslinked tetrapeptide (A2pm->D-ala) (middle of chain) + N-Acetyl-D-glucosamine(anhydrous)N-Acetylmuramyl-tetrapeptide  (periplasm)
   Genes: ECW_m2900 or ECW_m1279 or ECW_m3221 or ECW_m2786 or ECW_m4754 or ECW_m3024

34. Murein D,D-endopeptidase (murein4px4p) (periplasm)
   Two disacharide linked murein units, tetrapeptide corsslinked tetrapeptide (A2pm->D-ala) (middle of chain) + H2O => Two linked disacharide tetrapeptide murein units (uncrosslinked, middle of chain)  (periplasm)
   Genes: ECW_m3454 or ECW_m2517 or ECW_m2336

35. Murein lytic transglycosylase (murein4p4p) (periplasm)
   Two linked disacharide tetrapeptide murein units (uncrosslinked, middle of chain) => 2 N-Acetyl-D-glucosamine(anhydrous)N-Acetylmuramyl-tetrapeptide  (periplasm)
   Genes: ECW_m2786 or ECW_m3221 or ECW_m4754 or ECW_m3024 or ECW_m2900 or ECW_m1279

36. Murein L,D-endopeptidase (murein3px3p) (periplasm)
   H2O + Two disacharide linked murein units, tripeptide crosslinked tripeptide (A2pm->A2pm) (middle of chain) => Two linked disacharide tripeptide murein units (uncrosslinked, middle of chain)  (periplasm)

37. Murein lytic transglycosylase (murein3p3p) (periplasm)
   Two linked disacharide tripeptide murein units (uncrosslinked, middle of chain) => 2 N-Acetyl-D-glucosamine(anhydrous)N-Acetylmuramyl-tripeptide  (periplasm)
   Genes: ECW_m1279 or ECW_m3221 or ECW_m2786 or ECW_m4754 or ECW_m3024 or ECW_m2900

38. Murein L,D-endopeptidase (murein5px3p) (periplasm)
   H2O + Two disacharide linked murein units, pentapeptide corsslinked tripeptide (A2pm->A2pm) (middle of chain) => Two linked disacharide pentapeptide and tripeptide murein units (uncrosslinked, middle of chain)  (periplasm)

Genes: ECW_m1427, ECW_m1336, ECW_m1337, ECW_m1338, ECW_m1339, ECW_m1278, ECW_m1227, ECW_m1335, ECW_m0107, ECW_m2663, ECW_m3059, ECW_m4531, ECW_m1215, ECW_m0505, ECW_m1616, ECW_m1808, ECW_m1421, ECW_m1422, ECW_m0351, ECW_m3454, ECW_m2517, ECW_m2336, ECW_m2786, ECW_m3221, ECW_m4754, ECW_m3024, ECW_m2900, ECW_m1279, ECW_m4594